Psychrobacter_sp_S18_bc14_testmultiplegenomes (TheMEMOLab/SalmonMicrobialGenomeAtlas_SMGA): molybdenum cofactor biosynthesis
Organism: an organism or community that the file does not name
5 reactions and 10 genes.
The model file names no subsystems; reactions are grouped by the subsystem or pathway that their identifiers have in BiGG, VMH, KEGG or MetaCyc, so a group may be only a fragment of its pathway.

- H+ + Molybdate + 5'-O-{[({[(5aR,8R,9aR)-2-amino-4-oxo-6-sulfanyl-7-sulfido-3,5,5a,8,9a,10-hexahydro-4H-pyrano[3,2-g]pteridin-8-yl]methoxy}phosphinato)oxy]phosphinato}adenosine → H2O + AMP + Mo-molybdopterin in the cytosol. adenylyl molybdopterin molybdate molybdate transferase AMP forming (EC 2.10.1.1), encoded by Psychrobacter_sp._S18_bc14__testmultiplegenomes.RAST.CDS.1383 or Psychrobacter_sp._S18_bc14__testmultiplegenomes.RAST.CDS.1384 or Psychrobacter_sp._S18_bc14__testmultiplegenomes.RAST.CDS.3424.
- Diphosphate + Carboxyadenylated-MPT-synthases → ATP + cpd27484 in the cytosol. adenylyltransferase and sulfurtransferase MOCS3 (EC 2.7.7.80), encoded by Psychrobacter_sp._S18_bc14__testmultiplegenomes.RAST.CDS.813.
- 2 cpd27484 + M02488 → H2O + 8-amino-2,12,12-trihydroxy-4,4a,5a,6,9,10,11,11a,12,12a-decahydro-[1,3,2]dioxaphosphinino[4',5':5,6]pyrano[3,2-g]pteridine 2-oxide + 2 Thiocarboxylated-MPT-synthases in the cytosol. thiocarboxylated molybdopterin synthase cyclic pyranopterin monophosphate sulfurtransferase (EC 2.8.1.12), encoded by Psychrobacter_sp._S18_bc14__testmultiplegenomes.RAST.CDS.1377 or Psychrobacter_sp._S18_bc14__testmultiplegenomes.RAST.CDS.3418.
- H2O + (8S)-3',8-cyclo-7,8-dihydroguanosine 5'-triphosphate ⇌ Diphosphate + 8-amino-2,12,12-trihydroxy-4,4a,5a,6,9,10,11,11a,12,12a-decahydro-[1,3,2]dioxaphosphinino[4',5':5,6]pyrano[3,2-g]pteridine 2-oxide in the cytosol. R_rxn45996 (EC 4.6.1.17), encoded by Psychrobacter_sp._S18_bc14__testmultiplegenomes.RAST.CDS.3420 or Psychrobacter_sp._S18_bc14__testmultiplegenomes.RAST.CDS.1379.
- S-Adenosyl-L-methionine + GTP + A(H2) ⇌ H+ + L-Methionine + 5'-Deoxyadenosine + an oxidized electron carrier + (8S)-3',8-cyclo-7,8-dihydroguanosine 5'-triphosphate in the cytosol. R_rxn45425 (EC 4.1.99.22), encoded by Psychrobacter_sp._S18_bc14__testmultiplegenomes.RAST.CDS.1382 or Psychrobacter_sp._S18_bc14__testmultiplegenomes.RAST.CDS.3423.

Genes: Psychrobacter_sp._S18_bc14__testmultiplegenomes.RAST.CDS.1383, Psychrobacter_sp._S18_bc14__testmultiplegenomes.RAST.CDS.1384, Psychrobacter_sp._S18_bc14__testmultiplegenomes.RAST.CDS.3424, Psychrobacter_sp._S18_bc14__testmultiplegenomes.RAST.CDS.813, Psychrobacter_sp._S18_bc14__testmultiplegenomes.RAST.CDS.1377, Psychrobacter_sp._S18_bc14__testmultiplegenomes.RAST.CDS.3418, Psychrobacter_sp._S18_bc14__testmultiplegenomes.RAST.CDS.1382, Psychrobacter_sp._S18_bc14__testmultiplegenomes.RAST.CDS.3423, Psychrobacter_sp._S18_bc14__testmultiplegenomes.RAST.CDS.3420, Psychrobacter_sp._S18_bc14__testmultiplegenomes.RAST.CDS.1379